Path2Models BMID000000141308: Sesquiterpenoid and triterpenoid biosynthesis
Organism: Klebsiella pneumoniae (strain 342)
1 reaction.
The model assigns no subsystems; reactions are grouped by the KEGG pathway of their KEGG reaction, so a group may be only a fragment of its pathway. Arrows are two-way because the pipeline did not curate directions.

reaction | equation | compartment | EC | gene rule | PMID
MNXR7098_i: 2-trans,6-trans-farnesol:NADP+ 1-oxidoreductase | H(+) + (2E,6E)-farnesal + NADPH ⇌ (2E,6E)-farnesol + NADP(+) | intracellular | 1.1.1.216 | - | -